One subsystem of Latilactobacillus_curvatus_ELA214059_testmultiplegenomes (TheMEMOLab/SalmonMicrobialGenomeAtlas_SMGA), a genome-scale metabolic model of Latilactobacillus curvatus: 4 reactions and 5 genes.
The model file names no subsystems; reactions are grouped by the subsystem or pathway that their identifiers have in BiGG, VMH, KEGG or MetaCyc, so a group may be only a fragment of its pathway.

1. hydrogen peroxide hydrogen peroxide oxidoreductase, EC 1.11.1.21, 1.11.1.6
   2 H2O + O2 → 2 Hydrogen peroxide  (cytosol)
   Genes: Latilactobacillus_curvatus_ELA214059__testmultiplegenomes.RAST.CDS.1081 or Latilactobacillus_curvatus_ELA214059__testmultiplegenomes.RAST.CDS.1079 or Latilactobacillus_curvatus_ELA214059__testmultiplegenomes.RAST.CDS.1080

2. 2 Phosphoglycolate phosphohydrolase, EC 3.1.3.18
   H2O + 2-Phosphoglycolate → Phosphate + Glycolate  (cytosol)
   Genes: Latilactobacillus_curvatus_ELA214059__testmultiplegenomes.RAST.CDS.1006

3. Glycerate NAD plus oxidoreductase, EC 1.1.1.60
   NAD+ + glyc_R ⇌ H+ + NADH + 2-Hydroxy-3-oxopropanoate  (cytosol)
   Genes: Latilactobacillus_curvatus_ELA214059__testmultiplegenomes.RAST.CDS.1469

4. Glycerate NADP plus oxidoreductase, EC 1.1.1.60
   NADP+ + glyc_R ⇌ H+ + NADPH + 2-Hydroxy-3-oxopropanoate  (cytosol)
   Genes: Latilactobacillus_curvatus_ELA214059__testmultiplegenomes.RAST.CDS.1469

Genes: Latilactobacillus_curvatus_ELA214059__testmultiplegenomes.RAST.CDS.1081, Latilactobacillus_curvatus_ELA214059__testmultiplegenomes.RAST.CDS.1079, Latilactobacillus_curvatus_ELA214059__testmultiplegenomes.RAST.CDS.1080, Latilactobacillus_curvatus_ELA214059__testmultiplegenomes.RAST.CDS.1006, Latilactobacillus_curvatus_ELA214059__testmultiplegenomes.RAST.CDS.1469

Subsystem: Glyoxylate and dicarboxylate metabolism